Path2Models BMID000000141484: Phenylpropanoid biosynthesis
Organism: Sulfolobus acidocaldarius (strain ATCC 33909 / DSM 639 / JCM 8929 / NBRC 15157 / NCIMB 11770)
4 reactions and 1 gene.
The model assigns no subsystems; reactions are grouped by the KEGG pathway of their KEGG reaction, so a group may be only a fragment of its pathway. Arrows are two-way because the pipeline did not curate directions.

- sinapate + CoA + ATP ⇌ diphosphate(3-) + AMP + sinapoyl-CoA(4-) in the intracellular. Sinapate:CoA ligase (AMP-forming) (EC 6.2.1.12), encoded by MetaCyc_GH9J_2163_MONOMER.
- diphosphate(3-) + AMP + caffeoyl-CoA ⇌ CoA + ATP + trans-caffeate in the intracellular. Caffeate:CoA ligase (AMP-forming) (EC 6.2.1.12), encoded by MetaCyc_GH9J_2163_MONOMER.
- diphosphate(3-) + AMP + 5-hydroxy-feruloyl-CoA ⇌ CoA + ATP + 5-hydroxyferulate in the intracellular. 4-coumarate:CoA ligase (AMP-forming) (EC 6.2.1.12), encoded by MetaCyc_GH9J_2163_MONOMER.
- diphosphate(3-) + AMP + 4-coumaroyl-CoA ⇌ CoA + ATP + trans-4-coumarate in the intracellular. 4-Coumarate:CoA ligase (AMP-forming) (EC 6.2.1.12), encoded by MetaCyc_GH9J_2163_MONOMER.